Heme synthesis in an organism or community that the file does not name
Subsystem of Oleispira_sp_MAG_03_testmultiplegenomes (TheMEMOLab/SalmonMicrobialGenomeAtlas_SMGA), a genome-scale metabolic model of an organism or community that the file does not name. It holds 7 reactions and 6 genes.

reaction | equation | compartment | EC | gene rule | PMID
Ferrochelatase, Cytosol | Fe2+ + Protoporphyrin => 2 H+ + Protoheme | cytosol | - | Oleispira_sp._MAG_03__testmultiplegenomes.RAST.CDS.3194 | -
glutamate-1-semialdehyde aminotransferase | L-Glutamate 1-semialdehyde <=> 5-Amino-4-oxopentanoate | cytosol | 5.4.3.8 | Oleispira_sp._MAG_03__testmultiplegenomes.RAST.CDS.1108 | -
Porphobilinogen Synthase | 2 5-Amino-4-oxopentanoate => 2 H2O + H+ + Porphobilinogen | cytosol | 4.2.1.24 | Oleispira_sp._MAG_03__testmultiplegenomes.RAST.CDS.2697 | -
Hydroxymethylbilane Synthase | H2O + 4 Porphobilinogen => Hydroxymethylbilane + 4 Ammonium | cytosol | 2.5.1.61, 4.3.1.8 | Oleispira_sp._MAG_03__testmultiplegenomes.RAST.CDS.1452 | -
Uroporphyrinogen Decarboxylase (Uroporphyrinogen Iii) | 4 H+ + Uroporphyrinogen III => 4 CO2 + Coproporphyrinogen III | cytosol | 4.1.1.37 | Oleispira_sp._MAG_03__testmultiplegenomes.RAST.CDS.1596 | -
Coproporphyrinogen Oxidase (O2 Required) | Coproporphyrinogen III + 2 H+ + O2 => 2 CO2 + 2 H2O + Protoporphyrinogen IX | cytosol | 1.3.3.3 | Oleispira_sp._MAG_03__testmultiplegenomes.RAST.CDS.1546 | -
uroporphyrinogen decarboxylase (uroporphyrinogen I) | UroporphyrinogenI + 4 H+ => 4 CO2 + Coproporphyrinogen I | cytosol | - | Oleispira_sp._MAG_03__testmultiplegenomes.RAST.CDS.1596 | -